Lipopolysaccharide Biosynthesis / Recycling in an organism or community that the file does not name
Subsystem of universe_gramneg (cdanielmachado/carveme), a genome-scale metabolic model of an organism or community that the file does not name. It holds 11 reactions.
The model file names no subsystems; reactions are grouped by the subsystem or pathway that their identifiers have in BiGG, VMH, KEGG or MetaCyc, so a group may be only a fragment of its pathway.

reaction | equation | compartment | EC | gene rule | PMID
KDOPS: 3-deoxy -D-manno-octulosonic -acid 8-phosphate synthase | D-Arabinose 5-phosphate + H2O + Phosphoenolpyruvate → 3-Deoxy-D-manno-octulosonate 8-phosphate + Phosphate | cytosol | 2.5.1.55 | - | -
KDOPP: 3-deoxy-manno-octulosonate-8-phosphatase | H2O + 3-Deoxy-D-manno-octulosonate 8-phosphate → 3-Deoxy-D-manno-2-octulosonate + Phosphate | cytosol | 3.1.3.45 | - | -
KDOCT2: 3-deoxy-manno-octulosonate cytidylyltransferase | CTP + 3-Deoxy-D-manno-2-octulosonate → CMP-3-deoxy-D-manno-octulosonate + Diphosphate | cytosol | 2.7.7.38 | - | -
MOAT: 3-deoxy-D-manno-octulosonic acid transferase | CMP-3-deoxy-D-manno-octulosonate + 2,3,2'3'-Tetrakis(beta-hydroxymyristoyl)-D-glucosaminyl-1,6-beta-D-glucosamine 1,4'-bisphosphate → CMP + H+ + KDO-lipid IV(A) | cytosol | 2.4.99.12 | - | -
MOAT2: 3-deoxy-D-manno-octulosonic acid transferase | CMP-3-deoxy-D-manno-octulosonate + KDO-lipid IV(A) → CMP + H+ + KDO(2)-lipid IV(A) | cytosol | 2.4.99.13 | - | -
UAGAAT: UDP-N-acetylglucosamine acyltransferase | (R)-3-Hydroxytetradecanoyl-[acyl-carrier protein] + UDP-N-acetyl-D-glucosamine ⇌ Acyl carrier protein + UDP-3-O-(3-hydroxytetradecanoyl)-N-acetylglucosamine | cytosol | 2.3.1.129 | - | -
UHGADA: UDP-3-O-acetylglucosamine deacetylase | H2O + UDP-3-O-(3-hydroxytetradecanoyl)-N-acetylglucosamine → Acetate + UDP-3-O-(3-hydroxytetradecanoyl)-D-glucosamine | cytosol | 3.5.1.108 | - | -
U23GAAT: UDP-3-O-(3-hydroxymyristoyl)glucosamine acyltransferase | (R)-3-Hydroxytetradecanoyl-[acyl-carrier protein] + UDP-3-O-(3-hydroxytetradecanoyl)-D-glucosamine → Acyl carrier protein + H+ + UDP-2,3-bis(3-hydroxytetradecanoyl)glucosamine | cytosol | 2.3.1.191 | - | -
LPADSS: Lipid A disaccaride synthase | 2,3-Bis(3-hydroxytetradecanoyl)-beta-D-glucosaminyl 1-phosphate + UDP-2,3-bis(3-hydroxytetradecanoyl)glucosamine → H+ + Lipid A Disaccharide + UDP | cytosol | 2.4.1.182 | - | -
TDSK: Tetraacyldisaccharide 4'kinase | ATP + Lipid A Disaccharide → ADP + H+ + 2,3,2'3'-Tetrakis(beta-hydroxymyristoyl)-D-glucosaminyl-1,6-beta-D-glucosamine 1,4'-bisphosphate | cytosol | 2.7.1.130 | - | -
USHD: UDP-sugar hydrolase | H2O + UDP-2,3-bis(3-hydroxytetradecanoyl)glucosamine → 2 H+ + 2,3-Bis(3-hydroxytetradecanoyl)-beta-D-glucosaminyl 1-phosphate + UMP | cytosol | 3.6.1.54 | - | -